A KEGG organism pathway
Organism: Enterobacter chengduensis (Prokaryotes > Bacteria > Enterobacteria > Enterobacter) (part 2 of 3)
The steps and any description are KEGG's general ones. This genome's genes are matched to them by orthology.

[Reaction sequence 15]
5) (R)-Pantoate + beta-Alanine <=> Pantothenate. ATP + (R)-Pantoate + beta-Alanine <=> AMP + Diphosphate + Pantothenate (R02473, EC 6.3.2.1). Catalysed by pantoate--beta-alanine ligase: panC (FY206_04580).

[Reaction sequence 16]
1) 3-Methyl-2-oxobutanoic acid + Acetyl-CoA <=> alpha-Isopropylmalate. alpha-Isopropylmalate + CoA <=> Acetyl-CoA + 3-Methyl-2-oxobutanoic acid + H2O (R01213, EC 2.3.3.13). Catalysed by 2-isopropylmalate synthase: leuA (FY206_04220), leuA (FY206_19080).
2) alpha-Isopropylmalate <=> (2R,3S)-3-Isopropylmalate. alpha-Isopropylmalate <=> 2-Isopropylmaleate + H2O (R03968, EC 4.2.1.33). Catalysed by 3-isopropylmalate/(R)-2-methylmalate dehydratase large subunit: leuC (FY206_04210); 3-isopropylmalate/(R)-2-methylmalate dehydratase small subunit: leuD (FY206_04205). Then: (2R,3S)-3-Isopropylmalate <=> 2-Isopropylmaleate + H2O (R04001, EC 4.2.1.33). Catalysed by 3-isopropylmalate/(R)-2-methylmalate dehydratase large subunit: leuC; 3-isopropylmalate/(R)-2-methylmalate dehydratase small subunit: leuD.
3) (2R,3S)-3-Isopropylmalate => 4-Methyl-2-oxopentanoate. (2R,3S)-3-Isopropylmalate + NAD+ <=> (2S)-2-Isopropyl-3-oxosuccinate + NADH + H+ (R04426, EC 1.1.1.85). Catalysed by 3-isopropylmalate dehydrogenase: leuB (FY206_04215). Then: 4-Methyl-2-oxopentanoate + CO2 <=> (2S)-2-Isopropyl-3-oxosuccinate (R01652). Non-enzymatic.

[Reaction sequence 17]
1) D-Glucose 1-phosphate <=> dTDP-glucose. dTTP + D-Glucose 1-phosphate <=> Diphosphate + dTDP-glucose (R02328, EC 2.7.7.24). Catalysed by glucose-1-phosphate thymidylyltransferase: rfbA (FY206_16170).
2) dTDP-glucose <=> dTDP-4-oxo-6-deoxy-D-glucose. dTDP-glucose <=> dTDP-4-oxo-6-deoxy-D-glucose + H2O (R06513, EC 4.2.1.46). Catalysed by dTDP-glucose 4,6-dehydratase: rfbB (FY206_16180).
3) dTDP-4-oxo-6-deoxy-D-glucose <=> dTDP-4-dehydro-beta-L-rhamnose (R06514, EC 5.1.3.13). Catalysed by dTDP-4-dehydrorhamnose 3,5-epimerase: rfbC (FY206_16165).
4) dTDP-4-dehydro-beta-L-rhamnose <=> dTDP-L-rhamnose. dTDP-L-rhamnose + NADP+ <=> dTDP-4-dehydro-beta-L-rhamnose + NADPH + H+ (R02777, EC 1.1.1.133). Catalysed by dTDP-4-dehydrorhamnose reductase: rfbD (FY206_16175).

[Reaction sequence 18]
1) L-Lysine <=> N6-Hydroxy-L-lysine. L-Lysine + Oxygen + NADPH + H+ <=> N6-Hydroxy-L-lysine + NADP+ + H2O (R00448, EC 1.14.13.59). Catalysed by lysine N6-hydroxylase: FY206_15845.
2) N6-Hydroxy-L-lysine <=> N6-Acetyl-N6-hydroxy-L-lysine. Acetyl-CoA + N6-Hydroxy-L-lysine <=> CoA + N6-Acetyl-N6-hydroxy-L-lysine (R03168, EC 2.3.1.102). Catalysed by acetyl CoA:N6-hydroxylysine acetyl transferase: FY206_15835.
3) N6-Acetyl-N6-hydroxy-L-lysine + Citrate <=> N2-Citryl-N6-acetyl-N6-hydroxy-L-lysine. Citrate + N6-Acetyl-N6-hydroxy-L-lysine + ATP <=> N2-Citryl-N6-acetyl-N6-hydroxy-L-lysine + AMP + Diphosphate (R10090, EC 6.3.2.38). Catalysed by N2-citryl-N6-acetyl-N6-hydroxylysine synthase: FY206_15830.
4) N2-Citryl-N6-acetyl-N6-hydroxy-L-lysine <=> Aerobactin. N2-Citryl-N6-acetyl-N6-hydroxy-L-lysine + N6-Acetyl-N6-hydroxy-L-lysine + ATP <=> Aerobactin + AMP + Diphosphate (R10091, EC 6.3.2.39). Catalysed by aerobactin synthase: FY206_15840.

[Reaction sequence 19]
1) Chorismate <=> Prephenate (R01715, EC 5.4.99.5). Catalysed by chorismate mutase / prephenate dehydratase: pheA (FY206_18595); chorismate mutase / prephenate dehydrogenase: tyrA (FY206_18605).
2) Prephenate <=> Phenylpyruvate. Prephenate <=> Phenylpyruvate + H2O + CO2 (R01373, EC 4.2.1.51). Catalysed by chorismate mutase / prephenate dehydratase: pheA.
3) Phenylpyruvate <=> L-Phenylalanine. L-Phenylalanine + 2-Oxoglutarate <=> Phenylpyruvate + L-Glutamate (R00694, EC 2.6.1.1, 2.6.1.57, 2.6.1.9). Catalysed by aspartate aminotransferase: FY206_08895; histidinol-phosphate aminotransferase: hisC; aromatic-amino-acid transaminase: FY206_01620.

[Reaction sequence 20]
1) L-Serine <=> O-Acetyl-L-serine. L-Serine + Acetyl-CoA <=> O-Acetyl-L-serine + CoA (R00586, EC 2.3.1.30). Catalysed by serine O-acetyltransferase: cysE (FY206_00730).
2) O-Acetyl-L-serine + Hydrogen sulfide <=> L-Cysteine. O-Acetyl-L-serine + Hydrogen sulfide <=> L-Cysteine + Acetate (R00897, EC 2.5.1.47). Catalysed by cysteine synthase: cysK (FY206_17800).

[Reaction sequence 21 (genes listed for only part of it)]
1) Dimethylallyl diphosphate + Isopentenyl diphosphate <=> Geranyl diphosphate. Dimethylallyl diphosphate + Isopentenyl diphosphate <=> Diphosphate + Geranyl diphosphate (R01658, EC 2.5.1.1). Catalysed by farnesyl diphosphate synthase: ispA (FY206_06190).
2) Geranyl diphosphate + Isopentenyl diphosphate <=> trans,trans-Farnesyl diphosphate. Geranyl diphosphate + Isopentenyl diphosphate <=> Diphosphate + trans,trans-Farnesyl diphosphate (R02003, EC 2.5.1.10). Catalysed by farnesyl diphosphate synthase: ispA.
3) trans,trans-Farnesyl diphosphate + Isopentenyl diphosphate <=> Geranylgeranyl diphosphate. Reaction R02061. No gene is listed for this step.

[Reaction sequence 22 (genes listed for only part of it)]
1) L-Aspartate <=> 4-Phospho-L-aspartate. Reaction R00480 (lysC, thrA, FY206_23925), as in step 1 of reaction sequence 13.
2) 4-Phospho-L-aspartate <=> L-Aspartate 4-semialdehyde. Reaction R02291 (asd), as in step 2 of reaction sequence 13.
3) L-Aspartate 4-semialdehyde <=> (2S,4S)-4-Hydroxy-2,3,4,5-tetrahydrodipicolinate. L-Aspartate 4-semialdehyde + Pyruvate <=> (2S,4S)-4-Hydroxy-2,3,4,5-tetrahydrodipicolinate + H2O (R10147, EC 4.3.3.7). Catalysed by 4-hydroxy-tetrahydrodipicolinate synthase: FY206_12375, dapA (FY206_17980), FY206_21325.
4) (2S,4S)-4-Hydroxy-2,3,4,5-tetrahydrodipicolinate <=> 2,3,4,5-Tetrahydrodipicolinate. 2,3,4,5-Tetrahydrodipicolinate + NAD+ + H2O <=> (2S,4S)-4-Hydroxy-2,3,4,5-tetrahydrodipicolinate + NADH + H+ (R04198, EC 1.17.1.8). Catalysed by 4-hydroxy-tetrahydrodipicolinate reductase: dapB (FY206_04040). Alternatively: 2,3,4,5-Tetrahydrodipicolinate + NADP+ + H2O <=> (2S,4S)-4-Hydroxy-2,3,4,5-tetrahydrodipicolinate + NADPH + H+ (R04199, EC 1.17.1.8). Catalysed by 4-hydroxy-tetrahydrodipicolinate reductase: dapB.
5) 2,3,4,5-Tetrahydrodipicolinate <=> LL-2,6-Diaminoheptanedioate. Reaction R07613. No gene is listed for this step.
6) LL-2,6-Diaminoheptanedioate <=> meso-2,6-Diaminoheptanedioate (R02735, EC 5.1.1.7). Catalysed by diaminopimelate epimerase: dapF (FY206_23565).
7) meso-2,6-Diaminoheptanedioate <=> L-Lysine. meso-2,6-Diaminoheptanedioate <=> L-Lysine + CO2 (R00451, EC 4.1.1.20). Catalysed by diaminopimelate decarboxylase: lysA (FY206_19875).

[Reaction sequence 23 (genes listed for only part of it)]
1) Ammonia <=> L-Glutamine. ATP + L-Glutamate + Ammonia <=> ADP + Orthophosphate + L-Glutamine (R00253, EC 6.3.1.2). Catalysed by glutamine synthetase: FY206_24315.
2) L-Glutamine <=> Carbamoyl phosphate. 2 ATP + L-Glutamine + HCO3- + H2O <=> 2 ADP + Orthophosphate + L-Glutamate + Carbamoyl phosphate (R00575, EC 6.3.5.5). Catalysed by carbamoyl-phosphate synthase large subunit: carB (FY206_04050); carbamoyl-phosphate synthase small subunit: carA (FY206_04045).
3) Carbamoyl phosphate <=> L-Citrulline. Carbamoyl phosphate + L-Ornithine <=> Orthophosphate + L-Citrulline (R01398, EC 2.1.3.3). Catalysed by ornithine carbamoyltransferase: argF (FY206_03065), argF (FY206_03085).
4) L-Citrulline <=> N-(L-Arginino)succinate. ATP + L-Citrulline + L-Aspartate <=> AMP + Diphosphate + N-(L-Arginino)succinate (R01954, EC 6.3.4.5). Catalysed by argininosuccinate synthase: argG (FY206_21730).
5) N-(L-Arginino)succinate <=> L-Arginine. N-(L-Arginino)succinate <=> Fumarate + L-Arginine (R01086, EC 4.3.2.1). Catalysed by argininosuccinate lyase: argH (FY206_23845).
6) L-Arginine <=> CO2 + Ammonia. Reaction R13308. No gene is listed for this step.

[Further reactions]
  3-Oxo-OPC8-CoA <=> OPC6-CoA. OPC6-CoA + Acetyl-CoA <=> CoA + 3-Oxo-OPC8-CoA (R07891, EC 2.3.1.16). Catalysed by acetyl-CoA acyltransferase: fadI (FY206_17415), fadA (FY206_23410).
  3-Oxo-OPC6-CoA <=> OPC4-CoA. OPC4-CoA + Acetyl-CoA <=> CoA + 3-Oxo-OPC6-CoA (R07895, EC 2.3.1.16). Catalysed by acetyl-CoA acyltransferase: fadI, fadA.
  3-Oxo-OPC4-CoA <=> (+)-7-Isojasmonic acid CoA. (+)-7-Isojasmonic acid CoA + Acetyl-CoA <=> CoA + 3-Oxo-OPC4-CoA (R07899, EC 2.3.1.16). Catalysed by acetyl-CoA acyltransferase: fadI, fadA.
  Acetyl-CoA <=> Acetoacetyl-CoA. 2 Acetyl-CoA <=> CoA + Acetoacetyl-CoA (R00238, EC 2.3.1.16, 2.3.1.9). Catalysed by acetyl-CoA C-acetyltransferase: FY206_19910; acetyl-CoA acyltransferase: fadI, fadA.
  trans-Anhydromevalonate 5-phosphate <=> Isopentenyl phosphate. trans-Anhydromevalonate 5-phosphate <=> Isopentenyl phosphate + CO2 (R12895, EC 4.1.1.126). Catalysed by flavin prenyltransferase: FY206_17300, FY206_19470.
  (5S,6S)-6-Amino-5-hydroxycyclohexa-1,3-diene-1-carboxylate <=> (1R,6S)-6-Amino-5-oxocyclohex-2-ene-1-carboxylate (R09707, EC 5.3.3.17). Catalysed by trans-2,3-dihydro-3-hydroxyanthranilate isomerase: FY206_11340.
  2-Phosphoglycolate <=> Glycolate. 2-Phosphoglycolate + H2O <=> Glycolate + Orthophosphate (R01334, EC 3.1.3.18). Catalysed by phosphoglycolate phosphatase: FY206_22710.
  Hydrogen peroxide <=> Oxygen. 2 Hydrogen peroxide <=> Oxygen + 2 H2O (R00009, EC 1.11.1.6). Catalysed by catalase: katE (FY206_10490).
  Glyoxylate + L-Glutamate <=> 2-Oxoglutarate + Glycine. Glycine + 2-Oxoglutarate <=> Glyoxylate + L-Glutamate (R00372, EC 2.6.1.-). Catalysed by 2-aminoadipate transaminase: FY206_18965.
  Glycine <=> L-Serine. 5,10-Methylenetetrahydrofolate + Glycine + H2O <=> Tetrahydrofolate + L-Serine (R00945, EC 2.1.2.1). Catalysed by glycine hydroxymethyltransferase: FY206_18350.
  Hydroxypyruvate <=> D-Glycerate. D-Glycerate + NAD+ <=> Hydroxypyruvate + NADH + H+ (R01388, EC 1.1.1.81). Catalysed by glyoxylate/hydroxypyruvate/2-ketogluconate reductase: ghrB (FY206_00995); glyoxylate/hydroxypyruvate reductase: ghrA (FY206_09550).
  Hydroxypyruvate <=> D-Glycerate. D-Glycerate + NADP+ <=> Hydroxypyruvate + NADPH + H+ (R01392, EC 1.1.1.79, 1.1.1.81). Catalysed by glyoxylate/hydroxypyruvate/2-ketogluconate reductase: ghrB; glyoxylate/hydroxypyruvate reductase: ghrA.
  Glycine <=> Ammonia. Glycine + Tetrahydrofolate + NAD+ <=> 5,10-Methylenetetrahydrofolate + Ammonia + CO2 + NADH + H+ (R01221, EC 1.4.1.27). Catalysed by glycine cleavage system P protein (glycine dehydrogenase): gcvP (FY206_20305); dihydrolipoyl dehydrogenase: lpdA (FY206_04430); glycine cleavage system T protein (aminomethyltransferase): gcvT (FY206_20315); glycine cleavage system H protein: gcvH (FY206_20310).
  3,4-Dihydroxy-L-phenylalanine <=> 4,5-seco-Dopa. 3,4-Dihydroxy-L-phenylalanine + Oxygen <=> 4,5-seco-Dopa (R08836, EC 1.13.11.-). Catalysed by 4,5-DOPA dioxygenase extradiol: ygiD (FY206_20995).
  D-Fructose 6-phosphate <=> D-Mannose 6-phosphate. D-Mannose 6-phosphate <=> D-Fructose 6-phosphate (R00772, EC 5.3.1.8). Catalysed by mannose-6-phosphate isomerase: manA (FY206_11210).
  D-Mannose 6-phosphate <=> D-Mannose 1-phosphate (R01818, EC 5.4.2.8). Catalysed by phosphomannomutase: cpsG (FY206_16235).
  D-Mannose 1-phosphate <=> GDP-mannose. GTP + D-Mannose 1-phosphate <=> Diphosphate + GDP-mannose (R00885, EC 2.7.7.13). Catalysed by mannose-1-phosphate guanylyltransferase: cpsB (FY206_16240).
  Tetracycline <=> Chlortetracycline. Tetracycline + FADH2 + Cl- + Oxygen + H+ <=> Chlortetracycline + FAD + 2 H2O (R11478, EC 1.14.19.49). Catalysed by tetracycline 7-halogenase / FADH2 O2-dependent halogenase: FY206_15895.
  Anthraniloyl-CoA <=> 2-Methylquinolin-4-ol. Anthraniloyl-CoA + 2 Malonyl-CoA <=> 2-Methylquinolin-4-ol + 3 CO2 + 3 CoA (R12049, EC 2.3.1.-). Catalysed by acyl carrier protein: acpP (FY206_09935), FY206_15920.
  Indoleglycerol phosphate <=> Indole. Indoleglycerol phosphate <=> Indole + D-Glyceraldehyde 3-phosphate (R02340, EC 4.2.1.20). Catalysed by tryptophan synthase alpha chain: trpA; tryptophan synthase beta chain: trpB.
  L-Methionine <=> S-Adenosyl-L-methionine. Orthophosphate + Diphosphate + S-Adenosyl-L-methionine <=> ATP + L-Methionine + H2O (R00177, EC 2.5.1.6). Catalysed by S-adenosylmethionine synthetase: metK (FY206_20475).
  Monodechloroaminopyrrolnitrin <=> Aminopyrrolnitrin. Monodechloroaminopyrrolnitrin + FADH2 + Cl- + Oxygen + H+ <=> Aminopyrrolnitrin + FAD + 2 H2O (R11106, EC 1.14.19.-). Catalysed by tetracycline 7-halogenase / FADH2 O2-dependent halogenase: FY206_15895.
  Prephenate <=> L-Arogenate. Oxaloacetate + L-Arogenate <=> L-Aspartate + Prephenate (R01731, EC 2.6.1.57). Catalysed by aromatic-amino-acid transaminase: FY206_01620.
  L-Arogenate <=> L-Phenylalanine. L-Arogenate <=> L-Phenylalanine + H2O + CO2 (R00691, EC 4.2.1.51). Catalysed by chorismate mutase / prephenate dehydratase: pheA.
  L-Lysine <=> Cadaverine. L-Lysine <=> Cadaverine + CO2 (R00462, EC 4.1.1.18). Catalysed by lysine decarboxylase: FY206_04825.
  L-Glutamate + L-Cysteine => gamma-L-Glutamyl-L-cysteine. ATP + L-Glutamate + L-Cysteine <=> ADP + Orthophosphate + gamma-L-Glutamyl-L-cysteine (R00894, EC 6.3.2.2). Catalysed by glutamate---cysteine ligase: gshA (FY206_19095).
  trans,trans-Farnesyl diphosphate <=> di-trans,poly-cis-Undecaprenyl diphosphate. trans,trans-Farnesyl diphosphate + 8 Isopentenyl diphosphate <=> di-trans,poly-cis-Undecaprenyl diphosphate + 8 Diphosphate (R06447, EC 2.5.1.31). Catalysed by undecaprenyl diphosphate synthase: ispU (FY206_04765).
  trans,trans-Farnesyl diphosphate <=> all-trans-Octaprenyl diphosphate. trans,trans-Farnesyl diphosphate + 5 Isopentenyl diphosphate <=> all-trans-Octaprenyl diphosphate + 5 Diphosphate (R09248, EC 2.5.1.90). Catalysed by octaprenyl-diphosphate synthase: ispB (FY206_21810).
  Acyl-carrier protein + Malonyl-CoA <=> Malonyl-[acyl-carrier protein]. Malonyl-CoA + Acyl-carrier protein <=> CoA + Malonyl-[acyl-carrier protein] (R01626, EC 2.3.1.39). Catalysed by [acyl-carrier-protein] S-malonyltransferase: fabD (FY206_09925).
  Acetyl-CoA <=> Malonyl-CoA. ATP + Acetyl-CoA + HCO3- <=> ADP + Orthophosphate + Malonyl-CoA (R00742, EC 6.4.1.2). Catalysed by acetyl-CoA carboxylase, biotin carboxylase subunit: accC (FY206_22165); acetyl-CoA carboxylase carboxyl transferase subunit alpha: accA (FY206_04820); acetyl-CoA carboxylase carboxyl transferase subunit beta: accD (FY206_17325); acetyl-CoA carboxylase biotin carboxyl carrier protein: accB (FY206_22160).
  Acetate <=> Acetyl-CoA. ATP + Acetate + CoA <=> AMP + Diphosphate + Acetyl-CoA (R00235, EC 6.2.1.1). Catalysed by acetyl-CoA synthetase: acs (FY206_01705).
  Propanoyl-CoA + Acetyl-CoA <=> 2-Methylacetoacetyl-CoA. Propanoyl-CoA + Acetyl-CoA <=> CoA + 2-Methylacetoacetyl-CoA (R00927, EC 2.3.1.16). Catalysed by acetyl-CoA acyltransferase: fadI, fadA.
  cis-beta-D-Glucosyl-2-hydroxycinnamate <=> cis-2-Hydroxycinnamate. cis-beta-D-Glucosyl-2-hydroxycinnamate + H2O <=> cis-2-Hydroxycinnamate + D-Glucose (R04998, EC 3.2.1.21). Catalysed by beta-glucosidase: bglX (FY206_16585).
  Acetaldehyde <=> Acetate. Acetaldehyde + NADP+ + H2O <=> Acetate + NADPH + H+ (R00711, EC 1.2.1.-). Catalysed by aldehyde dehydrogenase: FY206_00805.
  Malonyl-CoA <=> Dodecanoyl-[acyl-carrier protein]. Malonyl-CoA + Acetyl-CoA <=> Dodecanoyl-[acyl-carrier protein] (R11671). Catalysed by 3-oxoacyl-[acyl-carrier protein] reductase: FY206_07150, fabG (FY206_09930); enoyl-[acyl-carrier protein] reductase I: fabI (FY206_13575); [acyl-carrier-protein] S-malonyltransferase: fabD.
  L-Aspartate <=> Oxaloacetate. L-Aspartate + 2-Oxoglutarate <=> Oxaloacetate + L-Glutamate (R00355, EC 2.6.1.1). Catalysed by aspartate aminotransferase: FY206_08895.
  Oxaloacetate <=> Phosphoenolpyruvate. ATP + Oxaloacetate <=> ADP + Phosphoenolpyruvate + CO2 (R00341, EC 4.1.1.49). Catalysed by phosphoenolpyruvate carboxykinase (ATP): pckA (FY206_22795).
  Phosphoenolpyruvate + Glycerone <=> Pyruvate + Glycerone phosphate (R01012, EC 2.7.1.121). Catalysed by phosphoenolpyruvate---glycerone phosphotransferase subunit DhaK: dhaK (FY206_05680).
  Pyruvate <=> Phosphoenolpyruvate. ATP + Pyruvate + H2O <=> AMP + Phosphoenolpyruvate + Orthophosphate (R00199, EC 2.7.9.2). Catalysed by pyruvate, water dikinase: ppsA (FY206_10660).
  Pyruvate <=> Phosphoenolpyruvate. ATP + Pyruvate <=> ADP + Phosphoenolpyruvate (R00200, EC 2.7.1.40). Catalysed by pyruvate kinase: pykF (FY206_10815), pyk (FY206_14685).
  Pyruvate <=> Acetyl-CoA. Pyruvate + CoA + NAD+ <=> Acetyl-CoA + CO2 + NADH + H+ (R00209, EC 1.2.1.104). Catalysed by pyruvate dehydrogenase E1 component: aceE (FY206_04420); dihydrolipoyl dehydrogenase: lpdA; pyruvate dehydrogenase E2 component (dihydrolipoyllysine-residue acetyltransferase): aceF (FY206_04425).
  Pyruvate <=> Acetyl-CoA. 2 Reduced ferredoxin + Acetyl-CoA + CO2 + 2 H+ <=> 2 Oxidized ferredoxin + Pyruvate + CoA (R01196, EC 1.2.7.1). Catalysed by pyruvate-ferredoxin/flavodoxin oxidoreductase: nifJ (FY206_13295).
  4-Coumarate <=> 4-Hydroxystyrene. 4-Coumarate <=> 4-Hydroxystyrene + CO2 (R02952, EC 4.1.1.102). Catalysed by flavin prenyltransferase: FY206_17300, FY206_19470.
  Sinapyl alcohol <=> Syringyl lignin (R03919, EC 1.11.1.21). Catalysed by catalase-peroxidase: katG (FY206_23915).
  Dopamine <=> 3,4-Dihydroxyphenylacetaldehyde. Dopamine + H2O + Oxygen <=> 3,4-Dihydroxyphenylacetaldehyde + Ammonia + Hydrogen peroxide (R04300, EC 1.4.3.21). Catalysed by primary-amine oxidase: tynA (FY206_11700).
  L-Tyrosine <=> 3-(4-Hydroxyphenyl)pyruvate. L-Tyrosine + 2-Oxoglutarate <=> 3-(4-Hydroxyphenyl)pyruvate + L-Glutamate (R00734, EC 2.6.1.1, 2.6.1.57, 2.6.1.9). Catalysed by aspartate aminotransferase: FY206_08895; histidinol-phosphate aminotransferase: hisC; aromatic-amino-acid transaminase: FY206_01620.
  Coniferyl alcohol <=> Guaiacyl lignin (R02596, EC 1.11.1.21). Catalysed by catalase-peroxidase: katG.
  4-Coumaryl alcohol <=> p-Hydroxyphenyl lignin (R04007, EC 1.11.1.21). Catalysed by catalase-peroxidase: katG.
  Dimethylallyl diphosphate <=> tRNA containing 6-isopentenyladenosine. Dimethylallyl diphosphate + tRNA adenine <=> Diphosphate + tRNA containing 6-isopentenyladenosine (R01122, EC 2.5.1.75). Catalysed by tRNA dimethylallyltransferase: miaA (FY206_02595).
  Dimethylallyl diphosphate <=> 1-Hydroxy-2-methyl-2-butenyl 4-diphosphate. Dimethylallyl diphosphate + 2 Oxidized ferredoxin + H2O <=> 1-Hydroxy-2-methyl-2-butenyl 4-diphosphate + 2 Reduced ferredoxin + 2 H+ (R08210, EC 1.17.7.4). Catalysed by 4-hydroxy-3-methylbut-2-en-1-yl diphosphate reductase: ispH.
  Menaquinone <=> Menaquinol. Menaquinone + H+ + NADH <=> Menaquinol + NAD+ (R02964, EC 1.6.5.2). Catalysed by NAD(P)H dehydrogenase (quinone): FY206_11805; NAD(P)H dehydrogenase (quinone): wrbA (FY206_09360); NAD(P)H dehydrogenase (quinone): FY206_02780.
  Isochorismate <=> (2S,3S)-2,3-Dihydro-2,3-dihydroxybenzoate. Isochorismate + H2O <=> (2S,3S)-2,3-Dihydro-2,3-dihydroxybenzoate + Pyruvate (R03037, EC 3.3.2.1). Catalysed by bifunctional isochorismate lyase / aryl carrier protein: FY206_07100.
  (2S,3S)-2,3-Dihydro-2,3-dihydroxybenzoate <=> 2,3-Dihydroxybenzoate. (2S,3S)-2,3-Dihydro-2,3-dihydroxybenzoate + NAD+ <=> 2,3-Dihydroxybenzoate + NADH + H+ (R01505, EC 1.3.1.28). Catalysed by 2,3-dihydro-2,3-dihydroxybenzoate dehydrogenase: dhbA (FY206_07105).
  2,3-Dihydroxybenzoate <=> Enterochelin. 6 ATP + 3 2,3-Dihydroxybenzoate + 3 L-Serine <=> Enterochelin + 6 AMP + 6 Diphosphate (R07644, EC 6.3.2.14). Catalysed by bifunctional isochorismate lyase / aryl carrier protein: FY206_07100; enterobactin synthetase component D / holo-[acyl-carrier protein] synthase: entD (FY206_07035); 2,3-dihydroxybenzoate---[aryl-carrier protein] ligase: entE (FY206_07095); L-serine---[L-seryl-carrier protein] ligase: entF (FY206_07055).
  Phylloquinol <=> Phylloquinone. Phylloquinone + NADH + H+ <=> Phylloquinol + NAD+ (R03816, EC 1.6.5.2). Catalysed by NAD(P)H dehydrogenase (quinone): FY206_11805; NAD(P)H dehydrogenase (quinone): wrbA; NAD(P)H dehydrogenase (quinone): FY206_02780.
  (S)-2-Acetolactate <=> (R)-Acetoin. (S)-2-Acetolactate <=> (R)-Acetoin + CO2 (R02948, EC 4.1.1.5). Catalysed by acetolactate decarboxylase: budA (FY206_06905).
  Diacetyl <=> (S)-Acetoin. Diacetyl + NADH + H+ <=> (S)-Acetoin + NAD+ (R09078, EC 1.1.1.304). Catalysed by meso-butanediol dehydrogenase / (S,S)-butanediol dehydrogenase / diacetyl reductase: FY206_06915.
  L-Valine <=> 3-Methyl-2-oxobutanoic acid. L-Valine + Pyruvate <=> 3-Methyl-2-oxobutanoic acid + L-Alanine (R01215, EC 2.6.1.66). Catalysed by valine--pyruvate aminotransferase: avtA (FY206_00895); alanine-synthesizing transaminase: FY206_17170.
  2-Oxoglutarate <=> Succinyl-CoA. 2-Oxoglutarate + CoA + NAD+ <=> Succinyl-CoA + CO2 + NADH + H+ (R08549, EC 1.2.1.105). Catalysed by 2-oxoglutarate dehydrogenase E1 component: sucA (FY206_07680); dihydrolipoyl dehydrogenase: lpdA; 2-oxoglutarate dehydrogenase E2 component (dihydrolipoamide succinyltransferase): odhB (FY206_07685).
  L-Glutamate <=> 2-Oxoglutarate. 2 L-Glutamate + NADP+ <=> L-Glutamine + 2-Oxoglutarate + NADPH + H+ (R00114, EC 1.4.1.13). Catalysed by glutamate synthase (NADPH) large chain: gltB (FY206_21975); glutamate synthase (NADPH) small chain: FY206_21980.
  L-Glutamate <=> L-Glutamyl 5-phosphate. ATP + L-Glutamate <=> ADP + L-Glutamyl 5-phosphate (R00239, EC 2.7.2.11). Catalysed by glutamate 5-kinase: proB (FY206_05110).
  L-Glutamate <=> N-Acetyl-L-glutamate. Acetyl-CoA + L-Glutamate <=> CoA + N-Acetyl-L-glutamate (R00259, EC 2.3.1.1). Catalysed by amino-acid N-acetyltransferase: FY206_19770.
  N-Acetyl-L-glutamate <=> N-Acetyl-L-glutamate 5-phosphate. ATP + N-Acetyl-L-glutamate <=> ADP + N-Acetyl-L-glutamate 5-phosphate (R02649, EC 2.7.2.8). Catalysed by acetylglutamate kinase: argB (FY206_23850).
  L-Glutamate + L-Aspartate 4-semialdehyde <=> 2-Oxoglutarate + L-2,4-Diaminobutanoate (R06977, EC 2.6.1.76). Catalysed by diaminobutyrate-2-oxoglutarate transaminase: FY206_16490.
  Links L-2,4-Diaminobutanoate and 1,3-Diaminopropane. L-2,4-Diaminobutanoate <=> 1,3-Diaminopropane + CO2 (R07650, EC 4.1.1.86). Catalysed by L-2,4-diaminobutyrate decarboxylase: FY206_16495.
  Uroporphyrinogen I <=> Coproporphyrinogen I. Uroporphyrinogen I <=> Coproporphyrinogen I + 4 CO2 (R04972, EC 4.1.1.37). Catalysed by uroporphyrinogen decarboxylase: hemE.
  Heme <=> Heme O. Heme + H2O + trans,trans-Farnesyl diphosphate <=> Heme O + Diphosphate (R07411, EC 2.5.1.141). Catalysed by heme o synthase: cyoE (FY206_06225).
  3-Phospho-D-glycerate <=> 3-Phospho-D-glyceroyl phosphate. ATP + 3-Phospho-D-glycerate <=> ADP + 3-Phospho-D-glyceroyl phosphate (R01512, EC 2.7.2.3). Catalysed by phosphoglycerate kinase: FY206_20395.
  3-Phospho-D-glycerate <=> 3-Phosphonooxypyruvate. 3-Phospho-D-glycerate + NAD+ <=> 3-Phosphonooxypyruvate + NADH + H+ (R01513, EC 1.1.1.95). Catalysed by D-3-phosphoglycerate dehydrogenase / 2-oxoglutarate reductase: serA (FY206_20360).
  L-Serine <=> Pyruvate. L-Serine <=> Pyruvate + Ammonia (R00220, EC 4.3.1.17, 4.3.1.19). Catalysed by L-serine dehydratase: FY206_19700; threonine dehydratase: tdcB (FY206_21560), ilvA (FY206_23725).
  L-Serine <=> O-Phospho-L-serine. O-Phospho-L-serine + H2O <=> L-Serine + Orthophosphate (R00582, EC 3.1.3.3). Catalysed by phosphoserine phosphatase: FY206_03840.
  O-Phospho-L-serine <=> 3-Phosphonooxypyruvate. O-Phospho-L-serine + 2-Oxoglutarate <=> 3-Phosphonooxypyruvate + L-Glutamate (R04173, EC 2.6.1.52). Catalysed by phosphoserine aminotransferase: serC (FY206_08795).
  L-Serine <=> L-Cysteine. L-Serine + Hydrogen sulfide <=> L-Cysteine + H2O (R00891, EC 4.2.1.22). Catalysed by cystathionine beta-synthase: FY206_10825.
  L-Serine <=> L-Cystathionine. L-Serine + L-Homocysteine <=> L-Cystathionine + H2O (R01290, EC 4.2.1.22). Catalysed by cystathionine beta-synthase: FY206_10825.
  L-Cystathionine <=> L-Cysteine. L-Cystathionine + H2O <=> L-Cysteine + Ammonia + 2-Oxobutanoate (R01001, EC 4.4.1.1). Catalysed by cystathionine gamma-lyase: FY206_10820.
  L-Cystathionine <=> L-Homocysteine. L-Cystathionine + H2O <=> L-Homocysteine + Ammonia + Pyruvate (R01286, EC 4.4.1.13). Catalysed by cysteine-S-conjugate beta-lyase: metC (FY206_20735); cysteine-S-conjugate beta-lyase: FY206_11125.
  L-Homocysteine <=> L-Methionine. 5-Methyltetrahydrofolate + L-Homocysteine <=> Tetrahydrofolate + L-Methionine (R00946, EC 2.1.1.13). Catalysed by 5-methyltetrahydrofolate--homocysteine methyltransferase: metH (FY206_01285).
  2-(2'-Methylthio)ethylmalic acid <=> 3-(2'-Methylthio)ethylmalic acid (R08620, EC 4.2.1.170). Catalysed by 3-isopropylmalate/(R)-2-methylmalate dehydratase large subunit: leuC.
  2-Oxo-5-methylthiopentanoic acid <=> Homomethionine. 2-Oxo-5-methylthiopentanoic acid + L-Amino acid <=> Homomethionine + 2-Oxo acid (R08622, EC 2.6.1.-). Catalysed by branched-chain amino acid aminotransferase: ilvE.
  L-Homocysteine <=> L-Methionine. 5-Methyltetrahydropteroyltri-L-glutamate + L-Homocysteine <=> Tetrahydropteroyltri-L-glutamate + L-Methionine (R04405, EC 2.1.1.14). Catalysed by 5-methyltetrahydropteroyltriglutamate--homocysteine methyltransferase: FY206_11925, metE (FY206_23480).
  L-Homocysteine <=> L-Methionine. S-Methyl-L-methionine + L-Homocysteine <=> 2 L-Methionine (R11063, EC 2.1.1.10). Catalysed by homocysteine S-methyltransferase: mmuM (FY206_05915).
  D-Glycerate <=> 2-Phospho-D-glycerate. D-Glycerate + ATP <=> 2-Phospho-D-glycerate + ADP (R08572, EC 2.7.1.165). Catalysed by glycerate 2-kinase: FY206_19640.
  2-Phospho-D-glycerate <=> Phosphoenolpyruvate. 2-Phospho-D-glycerate <=> Phosphoenolpyruvate + H2O (R00658, EC 4.2.1.11). Catalysed by enolase 1/2/3: FY206_02170, FY206_19610.
  2-Phospho-D-glycerate <=> 3-Phospho-D-glycerate (R01518, EC 5.4.2.11, 5.4.2.12). Catalysed by 2,3-bisphosphoglycerate-dependent phosphoglycerate mutase: gpmA (FY206_07805); 2,3-bisphosphoglycerate-independent phosphoglycerate mutase: gpmM (FY206_00705); 2,3-bisphosphoglycerate-dependent phosphoglycerate mutase: gpmB (FY206_03885).
  Ammonia <=> Carbamoyl phosphate. ATP + Ammonia + HCO3- <=> ADP + Carbamoyl phosphate + H2O (R00150, EC 2.7.2.2). Catalysed by carbamate kinase: arcC (FY206_03070).
  Ammonia <=> L-Glutamine. L-Glutamine + H2O <=> L-Glutamate + Ammonia (R00256, EC 3.5.1.2, 6.3.5.5). Catalysed by glutaminase: glsB (FY206_12420); carbamoyl-phosphate synthase large subunit: carB; carbamoyl-phosphate synthase small subunit: carA.
  L-Proline <=> (S)-1-Pyrroline-5-carboxylate. L-Proline + NAD+ <=> (S)-1-Pyrroline-5-carboxylate + NADH + H+ (R01248, EC 1.5.1.2). Catalysed by pyrroline-5-carboxylate reductase: proC (FY206_06015).
  L-Proline <=> (S)-1-Pyrroline-5-carboxylate. L-Proline + NADP+ <=> (S)-1-Pyrroline-5-carboxylate + NADPH + H+ (R01251, EC 1.5.1.2). Catalysed by pyrroline-5-carboxylate reductase: proC.
  L-Proline <=> (S)-1-Pyrroline-5-carboxylate. L-Proline + Quinone <=> (S)-1-Pyrroline-5-carboxylate + Hydroquinone (R01253, EC 1.5.5.2). Catalysed by RHH-type transcriptional regulator, proline utilization regulon repressor / proline dehydrogenase / delta 1-pyrroline-5-carboxylate dehydrogenase: putA (FY206_09430).
  ATP + Glycerol <=> ADP + sn-Glycerol 3-phosphate (R00847, EC 2.7.1.30). Catalysed by glycerol kinase: glpK (FY206_24000).
  Links Glycerol and Glycerone. Glycerol + NAD+ <=> Glycerone + NADH + H+ (R01034, EC 1.1.1.6). Catalysed by glycerol dehydrogenase: FY206_05685, FY206_23910.
  ATP + Glycerone <=> ADP + Glycerone phosphate (R01011, EC 2.7.1.29). Catalysed by glycerone kinase: FY206_05665, FY206_21960.
  Phosphatidate <=> CDP-diacylglycerol. CDP-diacylglycerol + H2O <=> CMP + Phosphatidate (R01797, EC 3.6.1.26). Catalysed by CDP-diacylglycerol pyrophosphatase: FY206_24045.
  CDP-diacylglycerol <=> Phosphatidylserine. CDP-diacylglycerol + L-Serine <=> CMP + Phosphatidylserine (R01800, EC 2.7.8.8). Catalysed by CDP-diacylglycerol---serine O-phosphatidyltransferase: pssA (FY206_18530).
  Phosphatidylserine <=> Phosphatidylethanolamine. Phosphatidylserine <=> Phosphatidylethanolamine + CO2 (R02055, EC 4.1.1.65). Catalysed by phosphatidylserine decarboxylase: psd (FY206_02540).
  Phosphatidate <=> CDP-diacylglycerol. CTP + Phosphatidate <=> Diphosphate + CDP-diacylglycerol (R01799, EC 2.7.7.41). Catalysed by phosphatidate cytidylyltransferase: cdsA (FY206_04770).
  Phosphatidate <=> 1-Acyl-sn-glycerol 3-phosphate. Phosphatidate + CoA <=> 1-Acyl-sn-glycerol 3-phosphate + Acyl-CoA (R02241, EC 2.3.1.51). Catalysed by 1-acyl-sn-glycerol-3-phosphate acyltransferase: plsC (FY206_20880).
  1,2-Diacyl-sn-glycerol <=> Phosphatidate. ATP + 1,2-Diacyl-sn-glycerol <=> ADP + Phosphatidate (R02240, EC 2.7.1.107). Catalysed by diacylglycerol kinase (ATP): FY206_01560.
  Phosphatidylcholine <=> (9Z,12Z,15Z)-Octadecatrienoic acid. Phosphatidylcholine + H2O <=> 1-Acyl-sn-glycero-3-phosphocholine + (9Z,12Z,15Z)-Octadecatrienoic acid (R07859, EC 3.1.1.4). Catalysed by phospholipase A1/A2: pldA (FY206_23520).
  Phosphatidylcholine <=> (9Z,12Z,15Z)-Octadecatrienoic acid. Phosphatidylcholine + H2O <=> 2-Acyl-sn-glycero-3-phosphocholine + (9Z,12Z,15Z)-Octadecatrienoic acid (R07860, EC 3.1.1.32). Catalysed by phospholipase A1/A2: pldA.
  ADP <=> ATP. ATP + NDP <=> ADP + Nucleoside triphosphate (R00331, EC 2.7.4.6). Catalysed by nucleoside-diphosphate kinase: FY206_18230.

Name of this pathway: Biosynthesis of secondary metabolites - Enterobacter chengduensis
KEGG pathway echg01110
